Cyanoamino acid metabolism in Caldicellulosiruptor saccharolyticus (strain ATCC 43494 / DSM 8903)
Subsystem of Path2Models BMID000000140266, a genome-scale metabolic model of Caldicellulosiruptor saccharolyticus (strain ATCC 43494 / DSM 8903). It holds 8 reactions and 8 genes.
The model assigns no subsystems; reactions are grouped by the KEGG pathway of their KEGG reaction, so a group may be only a fragment of its pathway. Arrows are two-way because the pipeline did not curate directions.

reaction | equation | compartment | EC | gene rule | PMID
5,10-Methylenetetrahydrofolate:glycine hydroxymethyltransferase | (6R)-5,10-methylenetetrahydrofolate + H2O + glycine <-> L-serine + (6S)-5,6,7,8-tetrahydrofolate | intracellular | 2.1.2.1 | Csac_2061 or MetaCyc_GJ17_2102_MONOMER | -
RXN-5341.c | H2O + linamarin <-> beta-D-glucose + 2-hydroxy-2-methylpropanenitrile | intracellular | 3.2.1.21 | Csac_0586 or Csac_1089 or Csac_1102 or MetaCyc_GJ17_1118_MONOMER | -
RXN-9674.c | beta-D-glucose + (2R)-2-hydroxy-2-methylbutanenitrile <-> lotaustralin + H2O | intracellular | 3.2.1.21 | Csac_0586 or Csac_1089 or Csac_1102 or MetaCyc_GJ17_1118_MONOMER | -
RXN-9588.c | H2O + dhurrin <-> beta-D-glucose + (S)-4-hydroxymandelonitrile | intracellular | 3.2.1.-, 3.2.1.21 | Csac_0586 or Csac_1089 or Csac_1102 | -
amygdalin beta-glucosidase | H2O + (R)-amygdalin <-> (R)-prunasin + D-glucopyranose | intracellular | 3.2.1.117, 3.2.1.21 | Csac_0586 or Csac_1089 or Csac_1102 | -
(R)-Prunasin beta-D-glucohydrolase | H2O + (R)-prunasin <-> mandelonitrile + D-glucopyranose | intracellular | 3.2.1.118, 3.2.1.21 | Csac_0586 or Csac_1089 or Csac_1102 | -
L-aspartate:ammonia ligase (AMP-forming) | H(+) + diphosphate(3-) + AMP + L-asparagine zwitterion <-> NH4(+) + ATP + L-aspartate(1-) | intracellular | 6.3.1.1, 6.3.5.4 | Csac_2226 or MetaCyc_GJ17_2275_MONOMER | -
L-Asparagine amidohydrolase | NH4(+) + L-aspartate(1-) <-> L-asparagine zwitterion + H2O | intracellular | 3.5.1.1, 3.5.1.38, 3.5.5.4 | Csac_2226 | -